Biotin metabolism in Enterobacter timonensis DSM 101775
Subsystem of AGORA2 Enterobacter timonensis DSM 101775, a genome-scale metabolic model of Enterobacter timonensis DSM 101775, version 2.01. It holds 8 reactions and 8 genes.

reaction | equation | compartment | EC | gene rule | PMID
AOXSr: 8-amino-7-oxononanoate synthase | L-alanine + proton + Pimeloyl-CoA <-> 8-Amino-7-oxononanoate + Carbon dioxide + Coenzyme A | cytosol | 2.3.1.47 | BN3796_RS11295 | -
AMAOTr: adenosylmethionine-8-amino-7-oxononanoate transaminase | 8-Amino-7-oxononanoate + S-Adenosyl-L-methionine <-> S-Adenosyl-4-methylthio-2-oxobutanoate + 7,8-Diaminononanoate | cytosol | 2.6.1.62 | BN3796_RS11285 | -
DBTS: dethiobiotin synthase | ATP + Carbon dioxide + 7,8-Diaminononanoate -> ADP + Dethiobiotin + 3 proton + hydrogenphosphate | cytosol | 6.3.3.3 | BN3796_RS11305 or BN3796_RS15625 | -
BACCLi: biotin-[acetyl-CoA-carboxylase] ligase, irreversible | Biotinyl-5-AMP + Diphosphate -> ATP + Biotin + proton | cytosol | 6.2.1.11, 6.3.4.9, 6.3.4.10, 6.3.4.11, 6.3.4.15 | BN3796_RS06465 | -
BSORx: Biotin sulfoxide reductase | d-biotin d-sulfoxide + proton + Nicotinamide adenine dinucleotide - reduced -> Biotin + Water + Nicotinamide adenine dinucleotide | cytosol | 1.-.-.- | BN3796_RS02085 or BN3796_RS02085 or BN3796_RS02085 | -
BSORy: Biotin sulfoxide reductase | d-biotin d-sulfoxide + proton + Nicotinamide adenine dinucleotide phosphate - reduced -> Biotin + Water + Nicotinamide adenine dinucleotide phosphate | cytosol | 1.-.-.- | BN3796_RS02085 or BN3796_RS02085 | -
BTNPL: Holocarboxylase Synthestase (Biotin Protein Ligase) | Apocarboxylase (Lys residue) + Biotinyl-5-AMP -> AMP + Holocarboxylase (biotin covalent bound to Lys residue of apoC) + proton | cytosol | - | BN3796_RS06465 | -
BTNCLi: biotin-carboxyl-carrier-protein:carbon-dioxide ligase (ADP-forming) | Holocarboxylase (biotin covalent bound to Lys residue of apoC) + ATP + Bicarbonate -> ADP + Carboxybiotin-carboxyl-carrier protein + proton + hydrogenphosphate | cytosol | - | BN3796_RS06465 and BN3796_RS03510 and BN3796_RS03505 | -

Genes: BN3796_RS11285, BN3796_RS11295, BN3796_RS06465, BN3796_RS02085, BN3796_RS03510, BN3796_RS03505, BN3796_RS11305, BN3796_RS15625